One subsystem of Path2Models BMID000000142513, a genome-scale metabolic model of Acinetobacter baumannii MDR-TJ: 11 reactions and 12 genes.
The model assigns no subsystems; reactions are grouped by the KEGG pathway of their KEGG reaction, so a group may be only a fragment of its pathway. Arrows are two-way because the pipeline did not curate directions.

reaction | equation | compartment | EC | gene rule | PMID
R05146 | (KDO)2-(lauroyl)-lipid IVA + holo-[acyl-carrier protein] <=> a dodecanoyl-[acp] + (KDO)2-lipid IVA | intracellular | 2.3.1.- | ABTJ_00863 or ABTJ_02461 or ABTJ_03343 | -
CMP-3-deoxy-D-manno-oct-2-ulosonate:(KDO)-lipid IVA 3-deoxy-D-manno-oct-2-ulosonate transferase | H(+) + CMP + (KDO)2-lipid IVA <=> (KDO)-lipid IVA + CMP-3-deoxy-D-manno-octulosonate | intracellular | 2.4.99.13 | ABTJ_00172 | -
CTP:3-deoxy-D-manno-octulosonate cytidylyltransferase | H(+) + diphosphate(3-) + CMP-3-deoxy-D-manno-octulosonate <=> CTP(3-) + 3-deoxy-D-manno-octulosonate | intracellular | 2.7.7.38 | ABTJ_02104 | -
3-Deoxy-D-manno-octulosonate-8-phosphate 8-phosphohydrolase | phosphate + 3-deoxy-D-manno-octulosonate <=> 8-phosphonato-3-deoxy-D-manno-oct-2-ulosonate(3-) + H2O | intracellular | 3.1.3.45 | ABTJ_02479 | -
phosphoenolpyruvate:D-arabinose-5-phosphate C-(1-carboxyvinyl)transferase (phosphate-hydrolysing, 2-carboxy-2-oxoethyl-forming) | D-arabinose 5-phosphate + H2O + phosphoenolpyruvate <=> 8-phosphonato-3-deoxy-D-manno-oct-2-ulosonate(3-) + phosphate | intracellular | 2.5.1.55, 4.1.2.16 | ABTJ_01701 | -
CMP-3-deoxy-D-manno-oct-2-ulosonate:lipid IVA 3-deoxy-D-manno-oct-2-ulosonate transferase | H(+) + (KDO)-lipid IVA + CMP <=> lipid IVA(4-) + CMP-3-deoxy-D-manno-octulosonate | intracellular | 2.4.99.12 | ABTJ_00172 | -
ATP:2,3,2',3'-tetrakis(3-hydroxytetradecanoyl)-D-glucosaminyl-beta-D-1,6-glucosaminyl-alpha-phosphate 4-O'-phosphotransferase | H(+) + lipid IVA(4-) + ADP <=> lipid A disaccharide + ATP | intracellular | 2.7.1.130 | ABTJ_02105 | -
UDP-2,3-bis(3-hydroxytetradecanoyl)glucosamine:2,3-bis-(3-hydroxytetradecanoyl)-alpha-D-glucosaminyl-1-phosphate 2,3-bis(3-hydroxytetradecanoyl)-glucosaminyltransferase | H(+) + lipid A disaccharide + UDP <=> UDP-2,3-bis(3-hydroxytetradecanoyl)-D-glucosamine(2-) + lipid X(2-) | intracellular | 2.4.1.182 | ABTJ_02010 | -
(3R)-3-hydroxymyristoyl-[acyl-carrier protein]:UDP-3-O-[(3R)-3-hydroxymyristoyl]-alpha-D-glucosamine N-acetyltransferase | UDP-2,3-bis(3-hydroxytetradecanoyl)-D-glucosamine(2-) + holo-[acyl-carrier protein] <=> (3R)-3-Hydroxytetradecanoyl-[acyl-carrier protein] + UDP-3-O-[(3R)-3-hydroxytetradecanoyl]-D-glucosamine(1-) | intracellular | 2.3.1.191 | ABTJ_01620 | -
(R)-3-Hydroxytetradecanoly-[acyl-carrier-protein]:UDP-N-acetyl-glucosamine 3-O-(3-hydroxytetradecanoyl)transferase | UDP-3-O-[(3R)-3-hydroxytetradecanoyl]-N-acetyl-alpha-D-glucosamine + holo-[acyl-carrier protein] <=> (3R)-3-Hydroxytetradecanoyl-[acyl-carrier protein] + UDP-N-acetyl-alpha-D-glucosamine(2-) | intracellular | 2.3.1.129 | ABTJ_01622 | -
UDP-3-O-[(3R)-3-hydroxymyristoyl]-N-acetylglucosamine amidohydrolase | H2O + UDP-3-O-[(3R)-3-hydroxytetradecanoyl]-N-acetyl-alpha-D-glucosamine <=> UDP-3-O-[(3R)-3-hydroxytetradecanoyl]-D-glucosamine(1-) + acetate | intracellular | 3.5.1.108 | ABTJ_00150 | -

Subsystem: Lipopolysaccharide biosynthesis